One subsystem of BF (cumbof/muODE), a genome-scale metabolic model of an organism or community that the file does not name: 10 reactions and 5 genes.

1. Ethanol:NADP+ oxidoreductase, EC 1.1.1.2
   NADP + Ethanol ⇌ H+ + NADPH + Acetaldehyde  (cytosol)
   Genes: CR626927_1_203 or CR626927_1_2604 or CR626927_1_722

2. Glycerol:NADP+ oxidoreductase, EC 1.1.1.21
   NADP + Glycerol ⇌ H+ + NADPH + D-Glyceraldehyde  (cytosol)
   Genes: CR626927_1_203 or CR626927_1_2035 or CR626927_1_2604 or CR626927_1_722

3. butanal:NAD+ oxidoreductase (CoA-acylating), EC 1.2.1.10
   NAD + CoA + Butanal ⇌ H+ + NADH + Butyryl-CoA  (cytosol)

4. (R)-Mevalonate:NADP+ oxidoreductase, EC 1.1.1.2
   NADPH + Mevaldate → NADP + Mevalonic acid  (cytosol)
   Genes: CR626927_1_203 or CR626927_1_2604 or CR626927_1_722

5. indole-3-ethanol:NADP+ oxidoreductase, EC 1.1.1.2
   NADP + Tryptophol ⇌ H+ + NADPH + Indoleacetaldehyde  (cytosol)
   Genes: CR626927_1_203 or CR626927_1_2604 or CR626927_1_722

6. rxn02527, EC 1.1.1.-
   H+ + NADH + Butanal ⇌ NAD + n-Butanol  (cytosol)
   Genes: CR626927_1_203 or CR626927_1_2604

7. rxn02528, EC 1.1.1.2
   H+ + NADPH + Butanal ⇌ NADP + n-Butanol  (cytosol)
   Genes: CR626927_1_203 or CR626927_1_2604 or CR626927_1_722

8. 6-Hydroxyhexanoate:NADP+ oxidoreductase, EC 1.1.1.2
   NADP + 6-Hydroxyhexanoate ⇌ H+ + NADPH + 6-Oxohexanoate  (cytosol)
   Genes: CR626927_1_203 or CR626927_1_2604 or CR626927_1_722

9. pyruvate ferredoxin oxidoreductase, EC 1.2.7.1
   CO2 + H+ + Acetyl-CoA + 2 Reducedferredoxin ⇌ Pyruvate + CoA + 2 Oxidizedferredoxin  (cytosol)

10. Butyryl-CoA dehydrogenase (Etf complex), EC 1.3.1.109
   2 NADH + 2 Oxidizedferredoxin + Crotonyl-CoA → 2 NAD + Butyryl-CoA + 2 Reducedferredoxin  (cytosol)
   Genes: CR626927_1_3136

Genes: CR626927_1_203, CR626927_1_2604, CR626927_1_722, CR626927_1_2035, CR626927_1_3136

Subsystem: pyruvate fermentation to butanol I